Plant polysaccharide degradation in an organism or community that the file does not name
Subsystem of Leaf33 (apachecolab/GEM-Generation-Pipeline), a genome-scale metabolic model of an organism or community that the file does not name. It holds 3 reactions and 2 genes.

1. A-galactosidase (melibiose) (GALS3), EC 3.2.1.22
   H_2O + Melibiose → D-Galactose + D-Glucose  (cytosol)
   Genes: WP_082441953.1
   MetaNetX MNXR151690

2. Raffinose galactohydrolase (RAFGH), EC 3.2.1.22
   H_2O + Raffinose → D-Galactose + Sucrose  (cytosol)
   Genes: WP_082441953.1
   MetaNetX MNXR146220

3. Sucrose hydrolyzing enzyme (SUCR), EC 2.4.1.10, 2.4.1.4, 2.4.1.9, 3.2.1.10, 3.2.1.20, 3.2.1.26, 3.2.1.48
   H_2O + Sucrose → D-Fructose + D-Glucose  (cytosol)
   Genes: WP_200911500.1
   MetaNetX MNXR189862